Path2Models BMID000000140483: Peptidoglycan biosynthesis
Organism: Yersinia pseudotuberculosis serotype IB (strain PB1/+)
14 reactions and 21 genes.
The model assigns no subsystems; reactions are grouped by the KEGG pathway of their KEGG reaction, so a group may be only a fragment of its pathway. Arrows are two-way because the pipeline did not curate directions.

- H(+) + UDP-N-acetylmuramoyl-L-alanyl-D-glutamyl-6-carboxy-L-lysyl-D-alanyl-D-alanine + ADP + phosphate ⇌ UDP-N-acetylmuramoyl-L-alanyl-D-gamma-glutamyl-meso-2,6-diaminoheptanedioate(4-) + ATP + D-alanyl-D-alanine in the intracellular. UDP-N-acetylmuramoyl-L-alanyl-D-glutamyl-meso-2,6-diaminoheptanedioate:D-alanyl-D-alanine ligase(ADP-forming) (EC 6.3.2.10, 6.3.2.15), encoded by YPTS_0711 or MetaCyc_GHIH_815_MONOMER.
- H(+) + D-alanyl-D-alanine + ADP + phosphate ⇌ 2 D-alanine zwitterion + ATP in the intracellular. D-alanine:D-alanine ligase (ADP-forming) (EC 6.3.2.4), encoded by YPTS_0717 or MetaCyc_GHIH_821_MONOMER.
- H(+) + ADP + UDP-N-acetyl-alpha-D-muramoyl-L-alanyl-gamma-D-glutamyl-L-lysyl-D-alanyl-D-alanine + phosphate ⇌ ATP + D-alanyl-D-alanine + UDP-N-acetylmuramoyl-L-alanyl-D-gamma-glutamyl-L-lysine(3-) in the intracellular. UDP-N-acetylmuramoyl-L-alanyl-D-glutamyl-L-lysine:alanyl-D-alanine ligase (ADP-forming) (EC 6.3.2.10), encoded by YPTS_0711.
- H(+) + UDP-N-acetylmuramoyl-L-alanyl-D-gamma-glutamyl-meso-2,6-diaminoheptanedioate(4-) + ADP + phosphate ⇌ ATP + meso-2,6-diaminopimelic acid dizwitterion + UDP-N-acetylmuramoyl-L-alanyl-D-glutamate(4-) in the intracellular. UDP-N-acetylmuramoyl-L-alanyl-D-glutamate:(L)-meso-2,6-diaminoheptanedioate gamma-ligase (ADP-forming) (EC 6.3.2.13), encoded by YPTS_0710 or MetaCyc_GHIH_814_MONOMER.
- H(+) + ADP + phosphate + UDP-N-acetylmuramoyl-L-alanyl-D-glutamate(4-) ⇌ UDP-N-acetylmuramoyl-L-alaninate(3-) + ATP + D-glutamate in the intracellular. UDP-N-acetylmuramoyl-L-alanine:D-glutamate ligase(ADP-forming) (EC 6.3.2.9), encoded by YPTS_0713 or MetaCyc_GHIH_817_MONOMER.
- H(+) + UDP-N-acetylmuramoyl-L-alaninate(3-) + ADP + phosphate ⇌ ATP + L-alanine zwitterion + UDP-N-acetyl-alpha-D-muramate in the intracellular. UDP-N-acetylmuramate:L-alanine ligase (ADP-forming) (EC 6.3.2.8), encoded by YPTS_0716 or MetaCyc_GHIH_820_MONOMER.
- H(+) + NADH(2-) + UDP-N-acetyl-3-O-(1-carboxylatovinyl)-alpha-D-glucosamine ⇌ UDP-N-acetyl-alpha-D-muramate + NAD(+) in the intracellular. UDP-N-acetylmuramate:NADP+ oxidoreductase (EC 1.1.1.158), encoded by YPTS_0290.
- H(+) + UDP-N-acetyl-3-O-(1-carboxylatovinyl)-alpha-D-glucosamine + NADPH ⇌ NADP(+) + UDP-N-acetyl-alpha-D-muramate in the intracellular. UDP-N-acetylmuramate:NADP+ oxidoreductase (EC 1.1.1.158), encoded by YPTS_0290 or MetaCyc_GHIH_385_MONOMER.
- H2O + Undecaprenyl diphosphate ⇌ H(+) + ditrans,octacis-undecaprenyl phosphate + phosphate in the intracellular. undecaprenyl-diphosphate phosphohydrolase (EC 3.6.1.27), encoded by YPTS_3556 or MetaCyc_GHIH_1571_MONOMER or MetaCyc_GHIH_3695_MONOMER.
- undecaprenyldiphosphonato-N-acetylmuramoyl-L-alanyl-D-gamma-glutamyl-L-lysyl-D-alanyl-D-alanine + UMP(2-) ⇌ UDP-N-acetyl-alpha-D-muramoyl-L-alanyl-gamma-D-glutamyl-L-lysyl-D-alanyl-D-alanine + ditrans,octacis-undecaprenyl phosphate in the intracellular. UDPMurAc(oyl-L-Ala-D-gamma-Glu-L-Lys-D-Ala-D-Ala):undecaprenyl-phosphate phospho-N-acetylmuramoyl-pentapeptide-transferase (EC 2.7.8.13), encoded by YPTS_0712.
- UDP-N-acetylmuramoyl-L-alanyl-D-glutamyl-6-carboxy-L-lysyl-D-alanyl-D-alanine + ditrans,octacis-undecaprenyl phosphate ⇌ N-acetylmuramoyl-L-alanyl-D-glutamyl-meso-2,6-diaminopimelyl-D-alanyl-D-alanine-diphosphoundecaprenol + UMP(2-) in the intracellular. UDP-N-acetylmuramoyl-L-alanyl-gamma-D-glutamyl-meso-2,6-diaminopimeloyl-D-alanyl-D-alanine:undecaprenyl-phosphate phospho-N-acetylmuramoyl-pentapeptide-transferase (EC 2.7.8.13), encoded by YPTS_0712 or MetaCyc_GHIH_816_MONOMER.
- H(+) + N-acetylmuramoyl-L-alanyl-D-glutamyl-meso-2,6-diaminopimelyl-D-alanyl-D-alanine-diphosphoundecaprenyl-N-acetylglucosamine + UDP ⇌ N-acetylmuramoyl-L-alanyl-D-glutamyl-meso-2,6-diaminopimelyl-D-alanyl-D-alanine-diphosphoundecaprenol + UDP-N-acetyl-alpha-D-glucosamine(2-) in the intracellular. UDP-N-acetyl-D-glucosamine:undecaprenyl-diphospho-N-acetylmuramoyl-L-alanyl-gamma-D-glutamyl-meso-2,6-diaminopimeloyl-D-alanyl-D-alanine 4-beta-N-acetylglucosaminlytransferase (EC 2.4.1.227), encoded by YPTS_0715 or MetaCyc_GHIH_819_MONOMER.
- UDP-N-acetyl-alpha-D-glucosamine(2-) + phosphoenolpyruvate ⇌ UDP-N-acetyl-3-O-(1-carboxylatovinyl)-alpha-D-glucosamine + phosphate in the intracellular. Phosphoenolpyruvate:UDP-N-acetyl-D-glucosamine 1-carboxyvinyl-transferase (EC 2.5.1.7), encoded by YPTS_3699 or MetaCyc_GHIH_3839_MONOMER.
- H(+) + undecaprenyldiphosphonato-N-acetyl-(N-acetylglucosaminyl)muramoyl-L-alanyl-gamma-D-glutamyl-L-lysyl-D-alanyl-D-alanine + UDP ⇌ undecaprenyldiphosphonato-N-acetylmuramoyl-L-alanyl-D-gamma-glutamyl-L-lysyl-D-alanyl-D-alanine + UDP-N-acetyl-alpha-D-glucosamine(2-) in the intracellular. UDP-N-acetyl-D-glucosamine:N-acetyl-alpha-D-muramyl(oyl-L-Ala-gamma-D-Glu-L-Lys-D-Ala-D-Ala)-diphosphoundecaprenol 4-beta-N-acetylglucosaminlytransferase (EC 2.4.1.227), encoded by YPTS_0715 or MetaCyc_GHIH_819_MONOMER.

Genes: YPTS_0711, MetaCyc_GHIH_815_MONOMER, YPTS_0710, MetaCyc_GHIH_814_MONOMER, YPTS_0716, MetaCyc_GHIH_820_MONOMER, YPTS_0713, MetaCyc_GHIH_817_MONOMER, YPTS_0717, MetaCyc_GHIH_821_MONOMER, YPTS_3699, MetaCyc_GHIH_3839_MONOMER, YPTS_0290, MetaCyc_GHIH_385_MONOMER, YPTS_3556, MetaCyc_GHIH_1571_MONOMER, MetaCyc_GHIH_3695_MONOMER, YPTS_0715, MetaCyc_GHIH_819_MONOMER, YPTS_0712, MetaCyc_GHIH_816_MONOMER